One subsystem of bin_026 (David-Lee86/min-com-choc), a genome-scale metabolic model of an organism or community that the file does not name: 4 reactions and 1 gene.

1. RXN-11410
   dGTP + 2 hydroxyl radical => 8-oxo-dGTP + H2O  (cytosol)

2. 8-oxo-dGTP diphosphohydrolase
   8-oxo-dGTP + H2O => H+ + 8-oxo-dGMP + diphosphate  (cytosol)
   Genes: bin_026_contig306_1968_2573_-

3. RXN-11409
   GTP + 2 hydroxyl radical => 8-oxo-GTP + H2O  (cytosol)

4. RXN-11397
   8-oxo-GTP + H2O => H+ + 8-oxo-GMP + diphosphate  (cytosol)

Subsystem: 8-oxo-(d)GTP detoxification I